One subsystem of 180_genome (pavan-kumar-s/community_modelling), a genome-scale metabolic model of an organism or community that the file does not name: 4 reactions and 4 genes.

1. L-methionine methanethiol-lyase (deaminating;2-oxobutanoate-forming), EC 4.4.1.11
   H2O + L-Methionine -> NH3 + MTTL + 2-Oxobutyrate  (cytosol)
   Genes: NODE_1_5644_4466 or NODE_1_9166_10353 or NODE_1_1075468_1076742 or NODE_1_2252381_2253652
   KEGG R00654; MetaNetX MNXR101474

2. Selenomethionine methanethiol-lyase (deaminating), EC 4.4.1.11
   H2O + Selenomethionine <-> NH3 + 2-Oxobutyrate + Methaneselenol  (cytosol)
   Genes: NODE_1_5644_4466 or NODE_1_9166_10353 or NODE_1_1075468_1076742 or NODE_1_2252381_2253652
   KEGG R04770; MetaNetX MNXR109104

3. L-methionine methanethiol-lyase, EC 4.4.1.11
   L-Methionine <-> MTTL + 2-Aminobut-2-enoate  (cytosol)
   Genes: NODE_1_5644_4466 or NODE_1_9166_10353 or NODE_1_1075468_1076742 or NODE_1_2252381_2253652
   KEGG R08635; MetaNetX MNXR112155

4. 2-Aminobut-2-enoate aminohydrolase (spontaneous), EC 4.4.1.2
   H2O + 2-Aminobut-2-enoate -> NH3 + 2-Oxobutyrate  (cytosol)
   Genes: NODE_1_5644_4466 or NODE_1_9166_10353 or NODE_1_1075468_1076742 or NODE_1_2252381_2253652
   KEGG R08637; MetaNetX MNXR112157

Subsystem: seleno-amino acid detoxification and volatilization I